GCF_964247825.1 (pascalaldo/bigg_models_data): Pentose phosphate pathway
Organism: an organism or community that the file does not name
14 reactions and 38 genes.
The model file names no subsystems; reactions are grouped by the subsystem or pathway that their identifiers have in BiGG, VMH, KEGG or MetaCyc, so a group may be only a fragment of its pathway.

1. Glucose 6-phosphate dehydrogenase, EC 1.1.1.363, 1.1.1.49
   D-Glucose 6-phosphate + Nicotinamide adenine dinucleotide phosphate ⇌ 6-phospho-D-glucono-1,5-lactone + H+ + Nicotinamide adenine dinucleotide phosphate - reduced  (cytosol)
   Genes: CLOINNGCF_964247825_04350

2. 6-phosphogluconolactonase, EC 3.1.1.31
   6-phospho-D-glucono-1,5-lactone + H2O → 6-Phospho-D-gluconate + H+  (cytosol)
   Genes: CLOINNGCF_964247825_04360 or CLOINNGCF_964247825_09500

3. 6-phosphogluconate dehydratase, EC 4.2.1.12
   6-Phospho-D-gluconate → 2-Dehydro-3-deoxy-D-gluconate 6-phosphate + H2O  (cytosol)
   Genes: CLOINNGCF_964247825_00775

4. 2-dehydro-3-deoxy-phosphogluconate aldolase, EC 4.1.2.14, 4.1.2.55
   2-Dehydro-3-deoxy-D-gluconate 6-phosphate → Glyceraldehyde 3-phosphate + Pyruvate  (cytosol)
   Genes: CLOINNGCF_964247825_07305 or CLOINNGCF_964247825_07400 or CLOINNGCF_964247825_10445 or CLOINNGCF_964247825_15010 or CLOINNGCF_964247825_18425

5. Transaldolase, EC 2.2.1.2
   Glyceraldehyde 3-phosphate + Sedoheptulose 7-phosphate ⇌ D-Erythrose 4-phosphate + D-Fructose 6-phosphate  (cytosol)
   Genes: CLOINNGCF_964247825_08305 or CLOINNGCF_964247825_15915 or CLOINNGCF_964247825_16955

6. Sedoheptulose 1,7-bisphosphate D-glyceraldehyde-3-phosphate-lyase, EC 4.1.2.13
   Sedoheptulose 1,7-bisphosphate ⇌ Dihydroxyacetone phosphate + D-Erythrose 4-phosphate  (cytosol)
   Genes: CLOINNGCF_964247825_04900 or CLOINNGCF_964247825_05340 or CLOINNGCF_964247825_07370 or CLOINNGCF_964247825_07705 or CLOINNGCF_964247825_07760 or CLOINNGCF_964247825_11585

7. Transketolase, EC 2.2.1.1
   D-Erythrose 4-phosphate + D-Xylulose 5-phosphate ⇌ D-Fructose 6-phosphate + Glyceraldehyde 3-phosphate  (cytosol)
   Genes: CLOINNGCF_964247825_08030 or CLOINNGCF_964247825_08035 or CLOINNGCF_964247825_09605 or CLOINNGCF_964247825_09610 or (CLOINNGCF_964247825_09605 and CLOINNGCF_964247825_09610)

8. Transketolase, EC 2.2.1.1
   Alpha-D-Ribose 5-phosphate + D-Xylulose 5-phosphate ⇌ Glyceraldehyde 3-phosphate + Sedoheptulose 7-phosphate  (cytosol)
   Genes: CLOINNGCF_964247825_08030 or CLOINNGCF_964247825_08035 or CLOINNGCF_964247825_09605 or CLOINNGCF_964247825_09610 or (CLOINNGCF_964247825_09605 and CLOINNGCF_964247825_09610)

9. Phosphofructokinase (s7p), EC 2.7.1.11
   ATP + Sedoheptulose 7-phosphate → ADP + H+ + Sedoheptulose 1,7-bisphosphate  (cytosol)
   Genes: CLOINNGCF_964247825_00475 or CLOINNGCF_964247825_13315

10. Phosphogluconate dehydrogenase, EC 1.1.1.351, 1.1.1.44
   6-Phospho-D-gluconate + Nicotinamide adenine dinucleotide phosphate → CO2 + Nicotinamide adenine dinucleotide phosphate - reduced + D-Ribulose 5-phosphate  (cytosol)
   Genes: CLOINNGCF_964247825_02885 or CLOINNGCF_964247825_04355 or CLOINNGCF_964247825_14980

11. Ribulose 5-phosphate 3-epimerase, EC 5.1.3.1
   D-Ribulose 5-phosphate ⇌ D-Xylulose 5-phosphate  (cytosol)
   Genes: CLOINNGCF_964247825_05115 or CLOINNGCF_964247825_05395 or CLOINNGCF_964247825_06425 or CLOINNGCF_964247825_07455 or CLOINNGCF_964247825_14905

12. Ribose-5-phosphate isomerase, EC 5.3.1.6
   Alpha-D-Ribose 5-phosphate ⇌ D-Ribulose 5-phosphate  (cytosol)
   Genes: CLOINNGCF_964247825_04345 or CLOINNGCF_964247825_09950 or CLOINNGCF_964247825_12550 or CLOINNGCF_964247825_16325 or CLOINNGCF_964247825_18330

13. Glucose 6 phosphate isomerase, EC 5.1.3.15, 5.3.1.9
   D-Glucose 6-phosphate ⇌ Beta D glucose 6 phosphate  (cytosol)
   Genes: CLOINNGCF_964247825_06240

14. Beta-D-Glucose-6-phosphate NADP+ 1-oxoreductase, EC 1.1.1.363, 1.1.1.49
   Beta D glucose 6 phosphate + Nicotinamide adenine dinucleotide phosphate → 6-phospho-D-glucono-1,5-lactone + H+ + Nicotinamide adenine dinucleotide phosphate - reduced  (cytosol)
   Genes: CLOINNGCF_964247825_04350

Genes: CLOINNGCF_964247825_07305, CLOINNGCF_964247825_07400, CLOINNGCF_964247825_10445, CLOINNGCF_964247825_15010, CLOINNGCF_964247825_18425, CLOINNGCF_964247825_00775, CLOINNGCF_964247825_04900, CLOINNGCF_964247825_05340, CLOINNGCF_964247825_07370, CLOINNGCF_964247825_07705, CLOINNGCF_964247825_07760, CLOINNGCF_964247825_11585, CLOINNGCF_964247825_04350, CLOINNGCF_964247825_06240, CLOINNGCF_964247825_02885, CLOINNGCF_964247825_04355, CLOINNGCF_964247825_14980, CLOINNGCF_964247825_00475, CLOINNGCF_964247825_13315, CLOINNGCF_964247825_04360, CLOINNGCF_964247825_09500, CLOINNGCF_964247825_05115, CLOINNGCF_964247825_05395, CLOINNGCF_964247825_06425, CLOINNGCF_964247825_07455, CLOINNGCF_964247825_14905, CLOINNGCF_964247825_04345, CLOINNGCF_964247825_09950, CLOINNGCF_964247825_12550, CLOINNGCF_964247825_16325, CLOINNGCF_964247825_18330, CLOINNGCF_964247825_08305, CLOINNGCF_964247825_15915, CLOINNGCF_964247825_16955, CLOINNGCF_964247825_08030, CLOINNGCF_964247825_08035, CLOINNGCF_964247825_09605, CLOINNGCF_964247825_09610